Organism: Mus musculus
Category: Metabolic
Propagated by homology from PW041884

## Reactions among these elements
1. Dihydroxyacetone phosphate + NADH => Glycerol 3-phosphate + NAD; enzyme: Glycerol-3-phosphate dehydrogenase [NAD(+)], cytoplasmic (Gpd1)
2. Isoheneicosanoyl-CoA + Glycerol 3-phosphate => Coenzyme A + LysoPA(i-21:0/0:0); enzyme: Glycerol-3-phosphate acyltransferase (Gpam)
3. LysoPA(i-21:0/0:0) + Eicosanoyl-CoA => Coenzyme A + PA(i-21:0/20:0); enzyme: 1-Acyl-sn-glycerol-3-phosphate acyltransferase
4. PA(i-21:0/20:0) + Water => DG(i-21:0/20:0/0:0) + Phosphate; enzyme: Phosphatidate phosphatase
5. DG(i-21:0/20:0/0:0) + Docosanoyl-CoA => TG(i-21:0/20:0/22:0) + Coenzyme A; enzyme: Diacylglycerol O-acyltransferase

## Proteins
Glycerol-3-phosphate dehydrogenase [NAD(+)], cytoplasmic (Gpd1, P13707)

## Metabolites
Coenzyme A; DG(i-21:0/20:0/0:0); Dihydroxyacetone phosphate; Docosanoyl-CoA; Eicosanoyl-CoA; Glycerol 3-phosphate; Hydrogen Ion; Isoheneicosanoyl-CoA; LysoPA(i-21:0/0:0); NAD; NADH; PA(i-21:0/20:0); Phosphate; TG(i-21:0/20:0/22:0); Water

## Description
A triglyceride (TG, triacylglycerol, TAG, or triacylglyceride) is an ester derived from glycerol and three fatty acids. Triglycerides are the main constituents of body fat in humans and other animals, as well as vegetable fat. They are also present in the blood to enable the bidirectional transference of adipose fat and blood glucose from the liver, and are a major component of human skin oils. (Wikipedia) De novo biosynthesis of triglycerides is also known as the phosphatidic acid pathway, and it is mainly associated with the liver and adipose tissue. All membrane-localized enzymes are coloured dark green in the image. First, dihydroxyacetone phosphate (or glycerone phosphate) from glycolysis is used by the cytosolic enzyme glycerol-3-phosphate dehydrogenase [NAD(+)] to synthesize sn-glycerol 3-phosphate. Second, the mitochondrial outer membrane enzyme glycerol-3-phosphate acyltransferase esterifies an acyl-group to the sn-1 position of sn-glycerol 3-phosphate to form 1-acyl-sn-glycerol 3-phosphate (lysophosphatidic acid or LPA). The next three steps are localized to the endoplasmic reticulum membrane. The enzyme 1-acyl-sn-glycerol-3-phosphate acyltransferase converts LPA into phosphatidic acid (1,2-diacyl-sn-glycerol 3-phosphate) by esterifying an acyl-group to the sn-2 position of the glycerol backbone. Next, magnesium-dependent phosphatidate phosphatase catalyzes the conversion of phosphatidic acid into diacylglycerol. Last, the enzyme diacylglycerol O-acyltransferase synthesizes triacylglycerol from diacylglycerol and a fatty acyl-CoA.

Pathway: De Novo Triacylglycerol Biosynthesis TG(i-21:0/20:0/22:0) (PW149915)